Photorhabdus luminescens subsp. laumondii TTO1 SEED model (ModelSEED/ProjectNotebooks): De Novo Purine Biosynthesis
Organism: Photorhabdus laumondii subsp. laumondii TTO1
11 reactions and 12 genes.

1. ATP:D-ribose-5-phosphate pyrophosphotransferase, EC 2.7.6.1
   ATP + ribose-5-phosphate <-> AMP + PRPP  (cytosol)
   Genes: peg.1951

2. 5-Phosphoribosylamine:pyrophosphate phosphoribosyltransferase, EC 2.4.2.14
   H2O + L-Glutamine + PRPP -> PPi + L-Glutamate + 5-Phosphoribosylamine  (cytosol)
   Genes: peg.3021

3. 5-Phospho-D-ribosylamine:glycine ligase (ADP-forming), EC 6.3.4.13
   ATP + Glycine + 5-Phosphoribosylamine -> ADP + Phosphate + H+ + GAR  (cytosol)
   Genes: (peg.2080) or (peg.471)

4. 10-Formyltetrahydrofolate:5'-phosphoribosylglycinamide, EC 2.1.2.2
   10-Formyltetrahydrofolate + GAR <-> H+ + Tetrahydrofolate + N-Formyl-GAR  (cytosol)
   Genes: peg.2619

5. 10-Formyltetrahydrofolate:5'-phosphoribosyl-5-amino-4-, EC 2.1.2.3
   10-Formyltetrahydrofolate + AICAR <-> Tetrahydrofolate + FAICAR  (cytosol)
   Genes: peg.472

6. IMP 1,2-hydrolase (decyclizing), EC 3.5.4.10
   H2O + IMP <-> FAICAR  (cytosol)
   Genes: peg.472

7. 5'-Phosphoribosylformylglycinamide:L-glutamine amido-ligase, EC 6.3.5.3
   H2O + ATP + L-Glutamine + N-Formyl-GAR -> ADP + Phosphate + L-Glutamate + H+ + 5'-Phosphoribosylformylglycinamidine  (cytosol)
   Genes: peg.3163

8. 2-(Formamido)-N1-(5-phosphoribosyl)acetamidine cyclo-ligase, EC 6.3.3.1
   ATP + 5'-Phosphoribosylformylglycinamidine <-> ADP + Phosphate + H+ + AIR  (cytosol)
   Genes: peg.2618

9. 1-(5-Phospho-D-ribosyl)-5-amino-4-imidazolecarboxylate carboxy-lyase, EC 4.1.1.21
   H+ + 5'-Phosphoribosyl-4-carboxy-5-aminoimidazole -> CO2 + AIR  (cytosol)
   Genes: peg.3637 and peg.3638

10. 1-(5-Phosphoribosyl)-5-amino-4-carboxyimidazole:L-aspartate ligase, EC 6.3.2.6
   ATP + L-Aspartate + 5'-Phosphoribosyl-4-carboxy-5-aminoimidazole -> ADP + Phosphate + 2 H+ + SAICAR  (cytosol)
   Genes: peg.2602

11. 1-(5'-Phosphoribosyl)-5-amino-4-(N-succinocarboxamide)-imidazole, EC 4.3.2.2
   SAICAR <-> Fumarate + AICAR  (cytosol)
   Genes: peg.2664

Genes: peg.3163, peg.2618, peg.3021, peg.1951, peg.472, peg.3637, peg.3638, peg.2619, peg.2080, peg.471, peg.2664, peg.2602